Path2Models BMID000000142673: Arachidonic acid metabolism
Organism: Listeria monocytogenes Finland 1998
2 reactions and 1 gene.
The model assigns no subsystems; reactions are grouped by the KEGG pathway of their KEGG reaction, so a group may be only a fragment of its pathway. Arrows are two-way because the pipeline did not curate directions.

1. Glutathione: 15-HPETE oxidoreductase (MNXR17089_i), EC 1.11.1.9
   15(S)-HPETE(1-) + 2 glutathione <-> glutathione disulfide(2-) + H2O + 15(S)-HETE(1-)  (intracellular)
   Genes: LMLG_2698

2. Glutathione: 5-HPETE oxidoreductase (MNXR60350_i), EC 1.11.1.9
   2 glutathione + 5(S)-HPTE <-> glutathione disulfide(2-) + H2O + 5-hydroxy-6E,8Z,11Z,14Z-icosatetraenoate  (intracellular)
   Genes: LMLG_2698